De Novo Triacylglycerol Biosynthesis TG(20:4(8Z,11Z,14Z,17Z)/20:4(8Z,11Z,14Z,17Z)/24:0) (SMP0092148, PW093169)

Organism: Rattus norvegicus
Category: Metabolic

Description
A triglyceride (TG, triacylglycerol, TAG, or triacylglyceride) is an ester derived from glycerol and three fatty acids. Triglycerides are the main constituents of body fat in humans and other animals, as well as vegetable fat. They are also present in the blood to enable the bidirectional transference of adipose fat and blood glucose from the liver, and are a major component of human skin oils (Wikipedia). De novo biosynthesis of triglycerides is also known as the phosphatidic acid pathway, and it is mainly associated with the liver and adipose tissue. All membrane-localized enzymes are coloured dark green in the image. First, dihydroxyacetone phosphate (or glycerone phosphate) from glycolysis is used by the cytosolic enzyme glycerol-3-phosphate dehydrogenase [NAD(+)] to synthesize sn-glycerol 3-phosphate. Second, the mitochondrial outer membrane enzyme glycerol-3-phosphate acyltransferase esterifies an acyl-group to the sn-1 position of sn-glycerol 3-phosphate to form 1-acyl-sn-glycerol 3-phosphate (lysophosphatidic acid or LPA). The next three steps are localized to the endoplasmic reticulum membrane. The enzyme 1-acyl-sn-glycerol-3-phosphate acyltransferase converts LPA into phosphatidic acid (1,2-diacyl-sn-glycerol 3-phosphate) by esterifying an acyl-group to the sn-2 position of the glycerol backbone. Next, magnesium-dependent phosphatidate phosphatase catalyzes the conversion of phosphatidic acid into diacylglycerol. Last, the enzyme diacylglycerol O-acyltransferase synthesizes triacylglycerol from diacylglycerol and a fatty acyl-CoA.

Reactions
1. NADH + Dihydroxyacetone phosphate + Hydrogen Ion => NAD + Glycerol 3-phosphate; catalysed by Glycerol-3-phosphate dehydrogenase [NAD(+)], cytoplasmic (Gpd1l)
2. Eicosatetraenoyl-CoA + Glycerol 3-phosphate => Coenzyme A + LPA(20:4(8Z,11Z,14Z,17Z)/0:0); catalysed by Glycerol-3-phosphate acyltransferase 2, mitochondrial (Gpat2)
3. Transport: LPA(20:4(8Z,11Z,14Z,17Z)/0:0) [Mitochondrial Outer Membrane] => LPA(20:4(8Z,11Z,14Z,17Z)/0:0) [Endoplasmic Reticulum Membrane]
4. LPA(20:4(8Z,11Z,14Z,17Z)/0:0) + Eicosatetraenoyl-CoA => Coenzyme A + PA(20:4(8Z,11Z,14Z,17Z)/20:4(8Z,11Z,14Z,17Z)); catalysed by 1-acylglycerol-3-phosphate O-acyltransferase 1
5. Water + PA(20:4(8Z,11Z,14Z,17Z)/20:4(8Z,11Z,14Z,17Z)) => DG(20:4(8Z,11Z,14Z,17Z)/20:4(8Z,11Z,14Z,17Z)/0:0) + Phosphate; catalysed by Lipin 2
6. Tetracosanoyl-CoA + DG(20:4(8Z,11Z,14Z,17Z)/20:4(8Z,11Z,14Z,17Z)/0:0) => Coenzyme A + TG(20:4(8Z,11Z,14Z,17Z)/20:4(8Z,11Z,14Z,17Z)/24:0); catalysed by Diacylglycerol O-acyltransferase (Dgat1)

Linked pathways
Glycolysis via Dihydroxyacetone phosphate

Proteins
Glycerol-3-phosphate dehydrogenase [NAD(+)] (Gpd1l, D3ZAP9); Glycerol-3-phosphate acyltransferase 2, mitochondrial (Gpat2, D3ZI76); 1-acylglycerol-3-phosphate O-acyltransferase 1; Lipin 2; Diacylglycerol O-acyltransferase 1 (Dgat1, Q9ERM3)

Metabolites
Coenzyme A; DG(20:4(8Z,11Z,14Z,17Z)/20:4(8Z,11Z,14Z,17Z)/0:0); Dihydroxyacetone phosphate; Eicosatetraenoyl-CoA; Glycerol 3-phosphate; Hydrogen Ion; LPA(20:4(8Z,11Z,14Z,17Z)/0:0); NAD; NADH; PA(20:4(8Z,11Z,14Z,17Z)/20:4(8Z,11Z,14Z,17Z)); Phosphate; TG(20:4(8Z,11Z,14Z,17Z)/20:4(8Z,11Z,14Z,17Z)/24:0); Tetracosanoyl-CoA; Water